SGB_010 (petemeng/metagenomics-best-practices): flavin biosynthesis II (archaea)
Organism: an organism or community that the file does not name
12 reactions and 10 genes.

1. D-ribulose 5-phosphate formate-lyase (L-3,4-dihydroxybutan-2-one 4-phosphate-forming) (rxn05040_c0), EC 4.1.99.12
   D-Ribulose5-phosphate -> H+ + Formate + 3-4-dihydroxy-2-butanone4-phosphate  (cytosol)
   Genes: SGB_010__k141_54018_5

2. 5-amino-6-(D-ribitylamino)uracil butanedionetransferase (rxn03080_c0), EC 2.5.1.78
   4--1-D-Ribitylamino-5-aminouracil + 3-4-dihydroxy-2-butanone4-phosphate <-> 2 H2O + Phosphate + H+ + 6-7-Dimethyl-8--1-D-ribityllumazine  (cytosol)
   Genes: SGB_010__k141_26265_8

3. 6,7-Dimethyl-8-(1-D-ribityl)lumazine:6,7-dimethyl-8-(1-D-ribityl)lumazine 2,3-butanediyltransferase (rxn00048_c0), EC 2.5.1.9
   H+ + 2 6-7-Dimethyl-8--1-D-ribityllumazine -> Riboflavin + 4--1-D-Ribitylamino-5-aminouracil  (cytosol)
   Genes: SGB_010__k141_19177_39

4. CTP:riboflavin 5'-phosphotransferase (rxn14039_c0), EC 2.7.1.161
   Riboflavin + CTP -> H+ + FMN + CDP  (cytosol)
   Genes: SGB_010__k141_54018_4

5. ATP:FMN adenylyltransferase (rxn00122_c0), EC 2.7.7.2
   ATP + FMN <-> PPi + FAD  (cytosol)
   Genes: SGB_010__k141_19177_43

6. GTP 8,9-hydrolase (phosphate-forming) (rxn05058_c0), EC 3.5.4.29
   3 H2O + GTP -> 2 Phosphate + 2 H+ + 2-Amino-5-formylamino-6-(5-phosphoribosylamino)pyrimidin-4(3H)-one  (cytosol)
   Genes: SGB_010__k141_55575_6

7. 2-amino-5-formylamino-6-(5-phospho-D-ribosylamino)pyrimidin-4(3H)-one amidohydrolase (rxn16215_c0), EC 3.5.1.102
   H2O + 2-Amino-5-formylamino-6-(5-phosphoribosylamino)pyrimidin-4(3H)-one -> 2 H+ + Formate + 2,5-Diamino-6-(5'-phosphoribosylamino)-4-pyrimidineone  (cytosol)
   Genes: SGB_010__k141_52724_18

8. 2,5-Diamino-6-hydroxy-4-(5-phosphoribosylamino)-pyrimidine 2-aminohydrolase (rxn02475_c0), EC 3.5.4.26
   H2O + H+ + 2,5-Diamino-6-(5'-phosphoribosylamino)-4-pyrimidineone -> NH3 + 5-Amino-6--5-phosphoribosylaminouracil  (cytosol)
   Genes: SGB_010__k141_19177_176 or SGB_010__k141_4887_108

9. 2,5-diamino-6-(5-phospho-D-ribitylamino)pyrimidin-4(3H)-one:NAD+ 1'-oxidoreductase (rxn10504_c0), EC 1.1.1.302
   H+ + NADH + 2,5-Diamino-6-(5'-phosphoribosylamino)-4-pyrimidineone <-> NAD + 2,5-diamino-6-ribitylamino-4(3H)-pyrimidinone 5'-phosphate  (cytosol)
   Genes: SGB_010__k141_4887_79

10. 2,5-diamino-6-(5-phospho-D-ribitylamino)pyrimidin-4(3H)-one:NADP+ 1'-oxidoreductase (rxn10505_c0), EC 1.1.1.302
   H+ + NADPH + 2,5-Diamino-6-(5'-phosphoribosylamino)-4-pyrimidineone <-> NADP + 2,5-diamino-6-ribitylamino-4(3H)-pyrimidinone 5'-phosphate  (cytosol)
   Genes: SGB_010__k141_4887_79

11. 2,5-diamino-6-ribitylamino-4(3H)-pyrimidinone 5'-phosphate deaminase (rxn10506_c0), EC 3.5.4.26
   H2O + H+ + 2,5-diamino-6-ribitylamino-4(3H)-pyrimidinone 5'-phosphate -> NH3 + 5-Amino-6--5-phosphoribitylaminouracil  (cytosol)
   Genes: SGB_010__k141_19177_176 or SGB_010__k141_4887_108

12. pyrimidine phosphatase (rxn05039_c0), EC 3.1.3.104
   H2O + 5-Amino-6--5-phosphoribitylaminouracil -> Phosphate + 4--1-D-Ribitylamino-5-aminouracil  (cytosol)